Lactobacillus rhamnosus LR231 (Tjmoutinho/Lactobacillus): D-Glutamine and D-glutamate metabolism
Organism: Lacticaseibacillus rhamnosus
3 reactions and 3 genes.
The model file names no subsystems; reactions are grouped by the subsystem or pathway that their identifiers have in BiGG, VMH, KEGG or MetaCyc, so a group may be only a fragment of its pathway.

reaction | equation | compartment | EC | gene rule | PMID
rxn00193_c: glutamate racemase | L-Glutamate ⇌ D-Glutamate | cytosol | 5.1.1.3 | 1408205_._4_._peg_._664 or 1408205_._4_._peg_._94 | -
rxn02008_c: UDP-N-acetylmuramoyl-L-alanine:D-glutamate ligase(ADP-forming) | ATP + D-Glutamate + UDP-N-acetylmuramoyl-L-alanine → ADP + Phosphate + H+ + UDP-N-acetylmuramoyl-L-alanyl-D-glutamate | cytosol | 6.3.2.9 | 1408205_._4_._peg_._1086 | -
rxn02286_c: UDP-N-acetylmuramate:L-alanine ligase (ADP-forming) | ATP + L-Alanine + UDP-MurNAc → ADP + Phosphate + H+ + UDP-N-acetylmuramoyl-L-alanine | cytosol | 6.3.2.8 | - | -